alpha-Linolenic acid metabolism in Levilactobacillus parabrevis ATCC 53295
Subsystem of Lactobacillus parabrevis ATCC 53295 (Tjmoutinho/Lactobacillus), a genome-scale metabolic model of Levilactobacillus parabrevis ATCC 53295. It holds 3 reactions and 1 gene.
The model file names no subsystems; reactions are grouped by the subsystem or pathway that their identifiers have in BiGG, VMH, KEGG or MetaCyc, so a group may be only a fragment of its pathway.

- NAD + 3-Hydroxy-OPC8-CoA <-> NADH + H+ + 3-Oxo-OPC8-CoA in the cytosol. rxn07680 (EC 1.1.1.211, 1.1.1.35), encoded by 1267003_._3_._peg_._2195.
- NAD + 3-Hydroxy-OPC4-CoA <-> NADH + H+ + 3-Oxo-OPC4-CoA in the cytosol. rxn07688 (EC 1.1.1.211, 1.1.1.35), encoded by 1267003_._3_._peg_._2195.
- NAD + 3-Hydroxy-OPC6-CoA <-> NADH + H+ + 3-Oxo-OPC6-CoA in the cytosol. rxn07684 (EC 1.1.1.211, 1.1.1.35), encoded by 1267003_._3_._peg_._2195.